Reactions with no subsystem in Lactobacillus crispatus (part 2 of 2)
Subsystem of Lactobacillus crispatus SJ-3C-US (Tjmoutinho/Lactobacillus), a genome-scale metabolic model of Lactobacillus crispatus. It holds 274 reactions and 184 genes.

- NADH + H+ + 8-methyl-trans-dec-2-enoyl-ACP → NAD + 8-methyl-decanoyl-ACP in the cytosol. 8-methyl-trans-dec-2-enoyl-ACP:NAD+ oxidoreductase (A-specific) (EC 1.3.1.0), encoded by 575598_._3_._peg_._1613.
- Malonyl-acyl-carrierprotein- + 8-methyl-decanoyl-ACP → CO2 + ACP + 10-methyl-3-oxo-dodecanoyl-ACP in the cytosol. 8-methyl-decanoyl-ACP:malonyl-[acyl-carrier-protein] C-acyltransferase (decarboxylating) (EC 2.3.1.0), encoded by (575598_._3_._peg_._1602 or 575598_._3_._peg_._1603) and 575598_._3_._peg_._1607.
- NADPH + H+ + 10-methyl-3-oxo-dodecanoyl-ACP → NADP + 10-methyl-3-hydroxy-dodecanoyl-ACP in the cytosol. 10-methyl-3-oxo-dodecanoyl-ACP:NADP+ oxidoreductase (EC 1.1.1.0), no gene assigned.
- 10-methyl-3-hydroxy-dodecanoyl-ACP → H2O + 10-methyl-trans-dodec-2-enoyl-ACP in the cytosol. 10-methyl-3-hydroxy-dodecanoyl-ACP hydro-lyase (EC 4.2.1.0), no gene assigned.
- NADH + H+ + 10-methyl-trans-dodec-2-enoyl-ACP → NAD + 10-methyl-dodecanoyl-ACP in the cytosol. 10-methyl-trans-dodec-2-enoyl-ACP:NAD+ oxidoreductase (A-specific) (EC 1.3.1.0), encoded by 575598_._3_._peg_._1613.
- Malonyl-acyl-carrierprotein- + 10-methyl-dodecanoyl-ACP → CO2 + ACP + 12-methyl-3-oxo-tetra-decanoyl-ACP in the cytosol. 10-methyl-dodecanoyl-ACP:malonyl-[acyl-carrier-protein] C-acyltransferase (decarboxylating) (EC 2.3.1.0), encoded by (575598_._3_._peg_._1602 or 575598_._3_._peg_._1603) and 575598_._3_._peg_._1607.
- NADPH + H+ + 12-methyl-3-oxo-tetra-decanoyl-ACP → NADP + 12-methyl-3-hydroxy-tetra-decanoyl-ACP in the cytosol. 12-methyl-3-oxo-tetra-decanoyl-ACP:NADP+ oxidoreductase (EC 1.1.1.0), no gene assigned.
- 12-methyl-3-hydroxy-tetra-decanoyl-ACP → H2O + 12-methyl-trans-tetra-dec-2-enoyl-ACP in the cytosol. 12-methyl-3-hydroxy-tetra-decanoyl-ACP hydro-lyase (EC 4.2.1.0), no gene assigned.
- NADH + H+ + 12-methyl-trans-tetra-dec-2-enoyl-ACP → NAD + 12-methyl-tetra-decanoyl-ACP in the cytosol. 12-methyl-trans-tetra-dec-2-enoyl-ACP:NAD+ oxidoreductase (A-specific) (EC 1.3.1.0), encoded by 575598_._3_._peg_._1613.
- Malonyl-acyl-carrierprotein- + 12-methyl-tetra-decanoyl-ACP → CO2 + ACP + 14-methyl-3-oxo-hexa-decanoyl-ACP in the cytosol. 12-methyl-tetra-decanoyl-ACP:malonyl-[acyl-carrier-protein] C-acyltransferase (decarboxylating) (EC 2.3.1.0), encoded by (575598_._3_._peg_._1602 or 575598_._3_._peg_._1603) and 575598_._3_._peg_._1607.
- NADPH + H+ + 14-methyl-3-oxo-hexa-decanoyl-ACP → NADP + 14-methyl-3-hydroxy-hexa-decanoyl-ACP in the cytosol. 14-methyl-3-oxo-hexa-decanoyl-ACP:NADP+ oxidoreductase (EC 1.1.1.0), no gene assigned.
- 14-methyl-3-hydroxy-hexa-decanoyl-ACP → H2O + 14-methyl-trans-hexa-dec-2-enoyl-ACP in the cytosol. 14-methyl-3-hydroxy-hexa-decanoyl-ACP hydro-lyase (EC 4.2.1.0), no gene assigned.
- NADH + H+ + 14-methyl-trans-hexa-dec-2-enoyl-ACP → NAD + 14-methyl-hexa-decanoyl-ACP in the cytosol. 14-methyl-trans-hexa-dec-2-enoyl-ACP:NAD+ oxidoreductase (A-specific) (EC 1.3.1.0), encoded by 575598_._3_._peg_._1613.
- → DNA replication in the cytosol. DNA replication, encoded by (575598_._3_._peg_._1162 or 575598_._3_._peg_._273) and (575598_._3_._peg_._1177 or 575598_._3_._peg_._1985) and 575598_._3_._peg_._1050 and 575598_._3_._peg_._1051 and 575598_._3_._peg_._112 and 575598_._3_._peg_._1141 and 575598_._3_._peg_._1169 and 575598_._3_._peg_._1170 and 575598_._3_._peg_._1416 and 575598_._3_._peg_._1424 and 575598_._3_._peg_._1541 and 575598_._3_._peg_._1542 and 575598_._3_._peg_._1545 and 575598_._3_._peg_._1546 and 575598_._3_._peg_._1548 and 575598_._3_._peg_._1652 and 575598_._3_._peg_._332 and 575598_._3_._peg_._674 and 575598_._3_._peg_._88.
- ATP + H+ + ribose-5-phosphate ⇌ ADP + Ribose 1,5-bisphosphate in the cytosol. ATP:D-ribose-5-phosphate 1-phosphotransferase (EC 2.7.1.18), encoded by 575598_._3_._peg_._586.
- CTP + 1,2-diisohexadecanoyl-sn-glycerol 3-phosphate ⇌ PPi + H+ + CDP-1,2-diisohexadecanoylglycerol in the cytosol. isohexadecanoyl-phosphatidate cytidylyltransferase (EC 2.7.7.41), encoded by 575598_._3_._peg_._56.
- CMP-N-acetylneuraminate + GT1a ⇌ CMP + H+ + GQ1 in the cytosol. rxn03463 (EC 2.4.99.8), encoded by 575598_._3_._peg_._118.
- Neu5Ac + GT1b ⇌ H2O + GQ1 in the cytosol. Acylneuraminyl hydrolase (EC 3.2.1.18), encoded by 575598_._3_._peg_._2110.
- H2O + LACT ⇌ D-Glucose + Galactose in the cytosol. Lactose galactohydrolase (EC 3.2.1.108, 3.2.1.23), encoded by (575598_._3_._peg_._214 or 575598_._3_._peg_._215) or 575598_._3_._peg_._210 or 575598_._3_._peg_._216 or 575598_._3_._peg_._210.
- H2O + Maltopentaose ⇌ D-Glucose + Maltotetraose in the cytosol. Maltodextrin glucosidase (maltopentaose), encoded by 575598_._3_._peg_._1888.
- H2O + Maltohexaose ⇌ D-Glucose + Maltopentaose in the cytosol. Maltodextrin glucosidase (maltohexaose), encoded by 575598_._3_._peg_._1888.
- H2O + Maltotetraose ⇌ D-Glucose + Amylotriose in the cytosol. Maltodextrin glucosidase (maltotetraose), encoded by 575598_._3_._peg_._1888.
- D-Glucose ⇌ D-Fructose in the cytosol. D-glucose aldose-ketose-isomerase (EC 5.3.1.5), encoded by 575598_._3_._peg_._582.
- ATP + D-Fructose ⇌ ADP + H+ + D-fructose-6-phosphate in the cytosol. ATP:D-fructose 6-phosphotransferase (EC 2.7.1.1, 2.7.1.4), encoded by 575598_._3_._peg_._1557.
- ITP + D-fructose-6-phosphate ⇌ H+ + IDP + D-fructose-1,6-bisphosphate in the cytosol. ITP:D-fructose-6-phosphate 1-phosphotransferase (EC 2.7.1.11), encoded by 575598_._3_._peg_._1973 or 575598_._3_._peg_._1974.
- UTP + D-fructose-6-phosphate ⇌ UDP + H+ + D-fructose-1,6-bisphosphate in the cytosol. UTP:D-fructose-6-phosphate 1-phosphotransferase (EC 2.7.1.11), encoded by 575598_._3_._peg_._1973 or 575598_._3_._peg_._1974.
- ADP + D-fructose-6-phosphate ⇌ AMP + 2 H+ + D-fructose-1,6-bisphosphate in the cytosol. ADP:D-fructose-6-phosphate 1-phosphotransferase (EC 2.7.1.146), encoded by 575598_._3_._peg_._412.
- CTP + D-fructose-6-phosphate ⇌ H+ + CDP + D-fructose-1,6-bisphosphate in the cytosol. CTP:D-fructose-6-phosphate 1-phosphotransferase (EC 2.7.1.11), encoded by 575598_._3_._peg_._1973 or 575598_._3_._peg_._1974.
- NAD + D-mannitol-1-phosphate ⇌ NADH + H+ + D-fructose-6-phosphate in the cytosol. D-Mannitol-1-phosphate:NAD+ 5-oxidoreductase (EC 1.1.1.17), encoded by 575598_._3_._peg_._1710 or 575598_._3_._peg_._1710.
- D-mannose-6-phosphate ⇌ D-fructose-6-phosphate in the cytosol. D-mannose-6-phosphate aldose-ketose-isomerase (EC 5.3.1.8), encoded by 575598_._3_._peg_._576.
- D-glucose-6-phosphate ⇌ D-fructose-6-phosphate in the cytosol. D-glucose-6-phosphate aldose-ketose-isomerase (EC 5.3.1.9), encoded by 575598_._3_._peg_._582.
- H2O + Maltoheptaose ⇌ D-Glucose + Maltohexaose in the cytosol. Maltodextrin glucosidase (maltoheptaose), encoded by 575598_._3_._peg_._1888.
- H2O + alpha-Methyl-D-glucoside ⇌ D-Glucose + Methanol in the cytosol. beta-glucosidase (methyl-alpha-D-glucoside) (EC 3.2.1.21), encoded by 575598_._3_._peg_._2110.
- H2O + beta-Methylglucoside ⇌ D-Glucose + Methanol in the cytosol. beta-glucosidase (EC 3.2.1.21), encoded by 575598_._3_._peg_._2110.
- H2O + GA1 ⇌ Galactose + GA2 in the cytosol. Gal-beta1->3GalNAc-beta1->4Gal-beta1->4Glc-beta1->1'Cer galactohydrolase (EC 3.2.1.23), encoded by 575598_._3_._peg_._210.
- H2O + GM2 ⇌ Neu5Ac + GA2 in the cytosol. rxn06752 (EC 3.2.1.18), encoded by 575598_._3_._peg_._2110.
- Neu5Ac + LacCer ⇌ H2O + GM3 in the cytosol. rxn06394 (EC 3.2.1.18), encoded by 575598_._3_._peg_._2110.
- H2O + GT1b ⇌ Neu5Ac + GD1b in the cytosol. rxn03467 (EC 3.2.1.18), encoded by 575598_._3_._peg_._2110.
- Neu5Ac + GM1 ⇌ H2O + GD1a in the cytosol. rxn06760 (EC 3.2.1.18), encoded by 575598_._3_._peg_._2110.
- CMP-N-acetylneuraminate + GD1a ⇌ CMP + H+ + GT1b in the cytosol. rxn03185 (EC 2.4.99.8), encoded by 575598_._3_._peg_._118.
- CMP-N-acetylneuraminate + GM1 ⇌ CMP + H+ + GD1b in the cytosol. rxn06759 (EC 2.4.99.8), encoded by 575598_._3_._peg_._118.
- ATP + Nucleoside phosphate ⇌ ADP + NDP in the cytosol. ATP:nucleoside-phosphate phosphotransferase (EC 2.7.4.4), encoded by 575598_._3_._peg_._114.
- CTP + 1,2-ditetradec-7-enoyl-sn-glycerol 3-phosphate ⇌ PPi + H+ + CDP-1,2-ditetradec-7-enoylglycerol in the cytosol. CDP-diacylglycerol synthetase (n-C14:1) (EC 2.7.7.41), encoded by 575598_._3_._peg_._56.
- NADH + H+ + Menaquinone 8 → NAD + Menaquinol 8 in the cytosol. NADH dehydrogenase (menaquinone-8 & 0 protons) (EC 1.6.5.3), encoded by 575598_._3_._peg_._1740.
- NADH + H+ + 2-Demethylmenaquinone 8 → NAD + 2-Demethylmenaquinol 8 in the cytosol. quinone reductase (EC 1.6.5.2, 1.6.5.3), encoded by 575598_._3_._peg_._1740.
- NAD + (R)-Mandelate ⇌ NADH + H+ + Benzoylformate in the cytosol. rxn02687 (EC 1.1.1.379, 1.2.1.-), encoded by 575598_._3_._peg_._691.
- H+ + 2-Aryl-2-methylmalonate ⇌ CO2 + 2-Arylpropionate in the cytosol. 2-Aryl-2-methylmalonate carboxy-lyase (EC 4.1.1.76), encoded by 575598_._3_._peg_._1438.
- ATP + Volemulose ⇌ ADP + Sedoheptulose 1-phosphate in the cytosol. ATP:sedoheptulose 1-phosphotransferase (EC 2.7.1.3), encoded by 575598_._3_._peg_._230 or 575598_._3_._peg_._968.
- NADH + 2 H+ + Riboflavin ⇌ NAD + Reduced riboflavin in the cytosol. reduced-riboflavin:NAD+ oxidoreductase (EC 1.5.1.30, 1.5.1.41), encoded by 575598_._3_._peg_._121.
- NAD + TTP ⇌ NADP + H+ + dTDP in the cytosol. NAD kinase (dTTP) (EC 2.7.1.23), encoded by 575598_._3_._peg_._473.
- H2O + gly-pro-L → Glycine + L-Proline in the cytosol. methionyl aminopeptidase, encoded by 575598_._3_._peg_._447 or 575598_._3_._peg_._125.
- CTP + 1,2-diisotetradecanoyl-sn-glycerol 3-phosphate ⇌ PPi + H+ + CDP-1,2-diisotetradecanoylglycerol in the cytosol. isotetradecanoyl-phosphatidate cytidylyltransferase (EC 2.7.7.41), encoded by 575598_._3_._peg_._56.
- L-Lactate + Ubiquinone-8 → Pyruvate + Ubiquinol-8 in the cytosol. lactate oxidation (EC 1.1.2.3), encoded by 575598_._3_._peg_._1223 or 575598_._3_._peg_._1300 or 575598_._3_._peg_._292.
- H2O + H+ + Biuret ⇌ CO2 + NH3 + Urea in the cytosol. Biuret amidohydrolase (EC 3.5.1.84), encoded by 575598_._3_._peg_._1623 or 575598_._3_._peg_._665.
- NADH + H+ + 14-methyl-trans-pentadec-2-enoyl-ACP → NAD + 14-methyl-pentadecanoyl-ACP in the cytosol. 14-methyl-trans-pentadec-2-enoyl-ACP:NAD+ oxidoreductase (A-specific) (EC 1.3.1.0), encoded by 575598_._3_._peg_._1613.
- ATP + NH3 + Undecaprenyl-diphospho-N-acetylmuramoyl-(N-acetylglucosamine)-L-alanyl-D-glutamyl-L-lysyl-D-alanyl-D-alanine → ADP + Phosphate + H+ + Undecaprenyl-diphospho-N-acetylmuramoyl-(N-acetylglucosamine)-L-alanyl-D-glutaminyl-L-lysyl-D-alanyl-D-alanine in the cytosol. Undecaprenyl-diphospho-N-acetylmuramoyl-(N-acetylglucosamine)- (EC 6.3.1.2), encoded by 575598_._3_._peg_._259.
- NADH + H+ + 10-methyl-trans-undec-2-enoyl-ACP → NAD + 10-methyl-undecanoyl-ACP in the cytosol. 10-methyl-trans-undec-2-enoyl-ACP:NAD+ oxidoreductase (A-specific) (EC 1.3.1.0), encoded by 575598_._3_._peg_._1613.
- Malonyl-acyl-carrierprotein- + 10-methyl-undecanoyl-ACP → CO2 + ACP + 12-methyl-3-oxo-tridecanoyl-ACP in the cytosol. 10-methyl-undecanoyl-ACP:malonyl-[acyl-carrier-protein] C-acyltransferase (decarboxylating) (EC 2.3.1.0), encoded by (575598_._3_._peg_._1602 or 575598_._3_._peg_._1603) and 575598_._3_._peg_._1607.
- NADH + H+ + 6-methyl-trans-hept-2-enoyl-ACP → NAD + 6-methyl-heptanoyl-ACP in the cytosol. 6-methyl-trans-hept-2-enoyl-ACP:NAD+ oxidoreductase (A-specific) (EC 1.3.1.0), encoded by 575598_._3_._peg_._1613.
- Malonyl-acyl-carrierprotein- + 6-methyl-heptanoyl-ACP → CO2 + ACP + 8-methyl-3-oxo-nonanoyl-ACP in the cytosol. 6-methyl-heptanoyl-ACP:malonyl-[acyl-carrier-protein] C-acyltransferase (decarboxylating) (EC 2.3.1.0), encoded by (575598_._3_._peg_._1602 or 575598_._3_._peg_._1603) and 575598_._3_._peg_._1607.
- H+ + dATP + GMP ⇌ GDP + dADP in the cytosol. guanylate kinase (GMP:dATP), encoded by 575598_._3_._peg_._114.
- NAD + 5beta-Cholestane-3alpha,7alpha,26-triol ⇌ NADH + H+ + 3alpha,7alpha-Dihydroxy-5beta-cholestan-26-al in the cytosol. rxn03282 (EC 1.1.1.1), encoded by 575598_._3_._peg_._1715 or 575598_._3_._peg_._1716.
- H2O + Brachiose → 2 D-Glucose in the cytosol. Isomaltose 6-alpha-D-glucanohydrolase (EC 3.2.1.10), encoded by 575598_._3_._peg_._1888.
- → RNA transcription in the cytosol. RNA transcription, encoded by 575598_._3_._peg_._1007 and 575598_._3_._peg_._1314 and 575598_._3_._peg_._1315 and 575598_._3_._peg_._1346 and 575598_._3_._peg_._1538 and 575598_._3_._peg_._51 and 575598_._3_._peg_._702 and 575598_._3_._peg_._703 and 575598_._3_._peg_._89.
- CTP + 1,2-didodecanoyl-sn-glycerol 3-phosphate ⇌ PPi + H+ + CDP-1,2-didodecanoylglycerol in the cytosol. CDP-diacylglycerol synthetase (n-C12:0) (EC 2.7.7.41), encoded by 575598_._3_._peg_._56.
- alpha-D-Hexose 1-phosphate ⇌ alpha-D-Hexose 6-phosphate in the cytosol. alpha-D-Hexose 1-phosphate 1,6-phosphomutase (EC 5.4.2.2), encoded by 575598_._3_._peg_._1885.
- NAD + Formaldehyde + Mycothiol ⇌ NADH + H+ + S-Formylmycothiol in the cytosol. formaldehyde:NAD+ oxidoreductase (mycothiol-formylating) (EC 1.2.1.-, 1.2.1.66), encoded by 575598_._3_._peg_._691.
- Acetyl-CoA + Maltose → CoA + Acetyl-maltose in the cytosol. Acetyl-CoA:maltose O-acetyltransferase (EC 2.3.1.79), encoded by 575598_._3_._peg_._1692.
- H2O + Ala-Leu → L-Alanine + L-Leucine in the cytosol. aminopeptidase (EC 3.4.13.18), encoded by 575598_._3_._peg_._447 or 575598_._3_._peg_._125.
- 24 CDPglycerol + Diglucosyl-1,2 diisotetradecanoylglycerol ⇌ 24 CMP + 24 H+ + Isotetradecanoyllipoteichoic acid (n=24), linked, unsubstituted in the cytosol. isotetradecanoyl-lipoteichoic acid synthesis (n=24), linked, unsubstituted (EC 2.7.8.12), encoded by 575598_._3_._peg_._1657.
- 24 ATP + 24 D-Alanine + Isotetradecanoyllipoteichoic acid (n=24), linked, unsubstituted → 24 PPi + 24 AMP + 48 H+ + Isotetradecanoyllipoteichoic acid (n=24), linked, D-alanine substituted in the cytosol. isotetradecanoyl-lipoteichoic acid synthesis (n=24), unlinked, D-alanine substituted, encoded by 575598_._3_._peg_._1944.
- 24 UDP-glucose + Isotetradecanoyllipoteichoic acid (n=24), linked, unsubstituted ⇌ 24 UDP + Isotetradecanoyllipoteichoic acid (n=24), linked, glucose substituted in the cytosol. isotetradecanoyl-lipoteichoic acid synthesis (n=24), linked, glucose substituted (EC 2.4.1.52), encoded by 575598_._3_._peg_._1662.
- NAD + Secondary alcohol ⇌ NADH + H+ + Ketone in the cytosol. Secondary_alcohol:NAD+ oxidoreductase (EC 1.1.1.1), encoded by 575598_._3_._peg_._1715 or 575598_._3_._peg_._1716.
- → Protein biosynthesis in the cytosol. Protein biosynthesis, encoded by 575598_._3_._peg_._1004 and 575598_._3_._peg_._1005 and 575598_._3_._peg_._103 and 575598_._3_._peg_._1032 and 575598_._3_._peg_._111 and 575598_._3_._peg_._1180 and 575598_._3_._peg_._1196 and 575598_._3_._peg_._1197 and 575598_._3_._peg_._1249 and 575598_._3_._peg_._126 and 575598_._3_._peg_._127 and 575598_._3_._peg_._1293 and 575598_._3_._peg_._1306 and 575598_._3_._peg_._1310 and 575598_._3_._peg_._1317 and 575598_._3_._peg_._1318 and 575598_._3_._peg_._1321 and 575598_._3_._peg_._1322 and 575598_._3_._peg_._1323 and 575598_._3_._peg_._1324 and 575598_._3_._peg_._1325 and 575598_._3_._peg_._1326 and 575598_._3_._peg_._1327 and 575598_._3_._peg_._1328 and 575598_._3_._peg_._1329 and 575598_._3_._peg_._1330 and 575598_._3_._peg_._1331 and 575598_._3_._peg_._1332 and 575598_._3_._peg_._1333 and 575598_._3_._peg_._1334 and 575598_._3_._peg_._1335 and 575598_._3_._peg_._1336 and 575598_._3_._peg_._1337 and 575598_._3_._peg_._1338 and 575598_._3_._peg_._1339 and 575598_._3_._peg_._1340 and 575598_._3_._peg_._1344 and 575598_._3_._peg_._1345 and 575598_._3_._peg_._1347 and 575598_._3_._peg_._1352 and 575598_._3_._peg_._1353 and 575598_._3_._peg_._1389 and 575598_._3_._peg_._1390 and 575598_._3_._peg_._1400 and 575598_._3_._peg_._1410 and 575598_._3_._peg_._1457 and 575598_._3_._peg_._1539 and 575598_._3_._peg_._1547 and 575598_._3_._peg_._1549 and 575598_._3_._peg_._1551 and 575598_._3_._peg_._1647 and 575598_._3_._peg_._1648 and 575598_._3_._peg_._1649 and 575598_._3_._peg_._1735 and 575598_._3_._peg_._1819 and 575598_._3_._peg_._1835 and 575598_._3_._peg_._2008 and 575598_._3_._peg_._2091 and 575598_._3_._peg_._266 and 575598_._3_._peg_._294 and 575598_._3_._peg_._295 and 575598_._3_._peg_._321 and 575598_._3_._peg_._322 and 575598_._3_._peg_._331 and 575598_._3_._peg_._561 and 575598_._3_._peg_._609 and 575598_._3_._peg_._61 and 575598_._3_._peg_._624 and 575598_._3_._peg_._647 and 575598_._3_._peg_._675 and 575598_._3_._peg_._676 and 575598_._3_._peg_._75 and 575598_._3_._peg_._78 and 575598_._3_._peg_._998.
- CTP + 1,2-dihexadec-9-enoyl-sn-glycerol 3-phosphate ⇌ PPi + H+ + CDP-1,2-dihexadec-9-enoylglycerol in the cytosol. CDP-diacylglycerol synthetase (n-C16:1) (EC 2.7.7.41), encoded by 575598_._3_._peg_._56.
- CTP + 1,2-dianteisopentadecanoyl-sn-glycerol 3-phosphate ⇌ PPi + H+ + CDP-1,2-dianteisopentadecanoylglycerol in the cytosol. anteisopentadecanoyl-phosphatidate cytidylyltransferase (EC 2.7.7.41), encoded by 575598_._3_._peg_._56.
- 5 H2O + Dextrin → 6 D-Glucose in the cytosol. Maltodextrin glucosidase (dextrin), encoded by 575598_._3_._peg_._1888.
- UDP-glucosamine ⇌ UDP-galactosamine in the cytosol. UDPglucosamine 4-epimerase (EC 5.1.3.16), encoded by 575598_._3_._peg_._217.
- H2O + Arbutin-6P ⇌ D-glucose-6-phosphate + Quinol in the cytosol. Arbutin 6-phosphate glucohydrolase (EC 3.2.1.86), encoded by 575598_._3_._peg_._2109 or 575598_._3_._peg_._2110 or 575598_._3_._peg_._547.
- H2O + Salicin-6P → D-glucose-6-phosphate + Saligenin in the cytosol. 6-phospho-beta-glucosidase, encoded by 575598_._3_._peg_._2109 or 575598_._3_._peg_._2110 or 575598_._3_._peg_._547.
- Citrate ⇌ Acetate + Oxaloacetate in the cytosol. citrate oxaloacetate-lyase (forming acetate from the pro-S carboxymethyl group of citrate) (EC 4.1.3.6), encoded by 575598_._3_._peg_._1216 or 575598_._3_._peg_._1215 or 575598_._3_._peg_._1217.
- ATP + Phycite ⇌ ADP + D-Erythritol 4-phosphate in the cytosol. ATP:erythritol 4-phosphotransferase (EC 2.7.1.27), encoded by 575598_._3_._peg_._1895.
- hexadecanoyl-acp + Malonyl-acyl-carrierprotein- → CO2 + ACP + 3-Oxooctodecanoyl-ACP in the cytosol. 3-Oxooctodecanoyl-ACP:malonyl-[acyl-carrier-protein] C-acyltransferase (decarboxylating) (EC 2.3.1.0), encoded by (575598_._3_._peg_._1602 or 575598_._3_._peg_._1603) and 575598_._3_._peg_._1607.
- H2O + 5-Hydroxyisourate → CO2 + H+ + (R)-Allantoin in the cytosol. rxn04132, no gene assigned.
- L-Lactate + Menaquinone 8 → Pyruvate + Menaquinol 8 in the cytosol. L-Lactate dehydrogenase (menaquinone) (EC 1.1.2.3), encoded by 575598_._3_._peg_._1223 or 575598_._3_._peg_._1300 or 575598_._3_._peg_._292.
- 24 CDPglycerol + Diglucosyl-1,2 dianteisopentadecanoylglycerol ⇌ 24 CMP + 24 H+ + Anteisopentadecanoyllipoteichoic acid (n=24), linked, unsubstituted in the cytosol. anteisopentadecanoyl-lipoteichoic acid synthesis (n=24), linked, unsubstituted (EC 2.7.8.12), encoded by 575598_._3_._peg_._1657.
- 24 UDP-glucose + Anteisopentadecanoyllipoteichoic acid (n=24), linked, unsubstituted ⇌ 24 UDP + Anteisopentadecanoyllipoteichoic acid (n=24), linked, glucose substituted in the cytosol. anteisopentadecanoyl-lipoteichoic acid synthesis (n=24), linked, glucose substituted (EC 2.4.1.52), encoded by 575598_._3_._peg_._1662.
- 24 ATP + 24 D-Alanine + Anteisopentadecanoyllipoteichoic acid (n=24), linked, unsubstituted → 24 PPi + 24 AMP + 47 H+ + Anteisopentadecanoyllipoteichoic acid (n=24), linked, D-alanine substituted in the cytosol. anteisopentadecanoyl-lipoteichoic acid synthesis (n=24), unlinked, D-alanine substituted, encoded by 575598_._3_._peg_._1944.
- ATP + Protein histidine ⇌ ADP + H+ + Protein N-pros-phosphohistidine in the cytosol. ATP:protein-L-histidine N(pi)-phosphotransferase (EC 2.7.13.1), encoded by 575598_._3_._peg_._189 or 575598_._3_._peg_._573.
- CTP + 1,2-dioctadec-11-enoyl-sn-glycerol 3-phosphate ⇌ PPi + H+ + CDP-1,2-dioctadec-11-enoylglycerol in the cytosol. CDP-diacylglycerol synthetase (n-C18:1) (EC 2.7.7.41), encoded by 575598_._3_._peg_._56.
- CMP-N-acetylneuraminate + GM2 ⇌ CMP + H+ + GD2 in the cytosol. rxn06750 (EC 2.4.99.8), encoded by 575598_._3_._peg_._118.
- CTP + 1,2-dihexadecanoyl-sn-glycerol 3-phosphate ⇌ PPi + H+ + CDP-1,2-dihexadecanoylglycerol in the cytosol. CDP-diacylglycerol synthetase (n-C16:0) (EC 2.7.7.41), encoded by 575598_._3_._peg_._56.
- NADH + H+ + 4-methyl-trans-pent-2-enoyl-ACP → NAD + 4-methyl-pentanoyl-ACP in the cytosol. 4-methyl-trans-pent-2-enoyl-ACP:NAD+ oxidoreductase (A-specific) (EC 1.3.1.0), encoded by 575598_._3_._peg_._1613.
- Malonyl-acyl-carrierprotein- + 4-methyl-pentanoyl-ACP → CO2 + ACP + 6-methyl-3-oxo-heptanoyl-ACP in the cytosol. 4-methyl-pentanoyl-ACP:malonyl-[acyl-carrier-protein] C-acyltransferase (decarboxylating) (EC 2.3.1.0), encoded by (575598_._3_._peg_._1602 or 575598_._3_._peg_._1603) and 575598_._3_._peg_._1607.
- NADH + H+ + 12-methyl-trans-tridec-2-enoyl-ACP → NAD + 12-methyl-tridecanoyl-ACP in the cytosol. 12-methyl-trans-tridec-2-enoyl-ACP:NAD+ oxidoreductase (A-specific) (EC 1.3.1.0), encoded by 575598_._3_._peg_._1613.
- Malonyl-acyl-carrierprotein- + 12-methyl-tridecanoyl-ACP → CO2 + ACP + 14-methyl-3-oxo-pentadecanoyl-ACP in the cytosol. 12-methyl-tridecanoyl-ACP:malonyl-[acyl-carrier-protein] C-acyltransferase (decarboxylating) (EC 2.3.1.0), encoded by (575598_._3_._peg_._1602 or 575598_._3_._peg_._1603) and 575598_._3_._peg_._1607.
- Protein serine ⇌ [Protein]-D-serine in the cytosol. [Protein]-L-serine epimerase (EC 5.1.1.16), encoded by 575598_._3_._peg_._1465.
- ADP + ribose-5-phosphate ⇌ Phosphate + ADPribose in the cytosol. ADP:D-ribose-5-phosphate adenylyltransferase (EC 2.7.7.35), encoded by 575598_._3_._peg_._1664.
- 24 CDPglycerol + Diglucosyl-1,2 diisopentadecanoylglycerol ⇌ 24 CMP + 24 H+ + Isopentadecanoyllipoteichoic acid (n=24), linked, unsubstituted in the cytosol. isopentadecanoyl-lipoteichoic acid synthesis (n=24), linked, unsubstituted (EC 2.7.8.12), encoded by 575598_._3_._peg_._1657.
- 24 UDP-glucose + Isopentadecanoyllipoteichoic acid (n=24), linked, unsubstituted ⇌ 24 UDP + Isopentadecanoyllipoteichoic acid (n=24), linked, glucose substituted in the cytosol. isopentadecanoyl-lipoteichoic acid synthesis (n=24), linked, glucose substituted (EC 2.4.1.52), encoded by 575598_._3_._peg_._1662.
- 24 ATP + 24 D-Alanine + Isopentadecanoyllipoteichoic acid (n=24), linked, unsubstituted → 24 PPi + 24 AMP + 48 H+ + Isopentadecanoyllipoteichoic acid (n=24), linked, D-alanine substituted in the cytosol. isopentadecanoyl-lipoteichoic acid synthesis (n=24), unlinked, D-alanine substituted, encoded by 575598_._3_._peg_._1944.
- CMP-N-acetylneuraminate + alpha-N-Acetylneuraminyl-2,3-beta-D-galactosyl-R ⇌ CMP + H+ + alpha-N-Acetylneuraminyl-2,8-alpha-N-acetylneuraminyl-2,3-beta-D- galactosyl-R in the cytosol. CMP-N-acetylneuraminate:alpha-N-acetylneuraminyl-2,3-beta-D-galactoside alpha-2,8-N-acetylneuraminyltransferase (EC 2.4.99.8), encoded by 575598_._3_._peg_._118.
- H2O + S-Methyl-3-phospho-1-thio-D-glycerate ⇌ Phosphate + H+ + S-Methyl-1-thio-D-glycerate in the cytosol. S-Methyl-3-phospho-1-thio-D-glycerate phosphohydrolase (EC 3.1.3.14), encoded by 575598_._3_._peg_._1366.
- 3-Lysolecithin ⇌ 2-Lysolecithin in the cytosol. Lysolecithin 2,3-acylmutase (EC 5.4.1.1), encoded by 575598_._3_._peg_._539.
- CTP + 1,2-diisopentadecanoyl-sn-glycerol 3-phosphate ⇌ PPi + H+ + CDP-1,2-diisopentadecanoylglycerol in the cytosol. isopentadecanoyl-phosphatidate cytidylyltransferase (EC 2.7.7.41), encoded by 575598_._3_._peg_._56.
- H2O + cellobiose 6-phoshate → D-Glucose + D-glucose-6-phosphate in the cytosol. 6-phospho-beta-D-glucosyl-(1->4)-D-glucose 6-phosphoglucohydrolase (EC 3.2.1.86), encoded by (575598_._3_._peg_._2109 or 575598_._3_._peg_._2110 or 575598_._3_._peg_._547) or (575598_._3_._peg_._2109 or 575598_._3_._peg_._2110 or 575598_._3_._peg_._547).
- NADH + H+ + 8-methyl-trans-non-2-enoyl-ACP → NAD + 8-methyl-nonanoyl-ACP in the cytosol. 8-methyl-trans-non-2-enoyl-ACP:NAD+ oxidoreductase (A-specific) (EC 1.3.1.0), encoded by 575598_._3_._peg_._1613.
- Malonyl-acyl-carrierprotein- + 8-methyl-nonanoyl-ACP → CO2 + ACP + 10-methyl-3-oxo-undecanoyl-ACP in the cytosol. 8-methyl-nonanoyl-ACP:malonyl-[acyl-carrier-protein] C-acyltransferase (decarboxylating) (EC 2.3.1.0), encoded by (575598_._3_._peg_._1602 or 575598_._3_._peg_._1603) and 575598_._3_._peg_._1607.
- 24 CDPglycerol + Diglucosyl-1,2 dimyristoylglycerol ⇌ 24 CMP + 24 H+ + Myristoyllipoteichoic acid (n=24), linked, unsubstituted in the cytosol. myristoyl-lipoteichoic acid synthesis (n=24), linked, unsubstituted (EC 2.7.8.12), encoded by 575598_._3_._peg_._1657.
- 24 ATP + 24 D-Alanine + Myristoyllipoteichoic acid (n=24), linked, unsubstituted → 24 PPi + 24 AMP + 50 H+ + Myristoyllipoteichoic acid (n=24), linked, D-alanine substituted in the cytosol. myristoyl-lipoteichoic acid synthesis (n=24), unlinked, D-alanine substituted, encoded by 575598_._3_._peg_._1944.
- 24 UDP-glucose + Myristoyllipoteichoic acid (n=24), linked, unsubstituted ⇌ 24 UDP + Myristoyllipoteichoic acid (n=24), linked, glucose substituted in the cytosol. myristoyl-lipoteichoic acid synthesis (n=24), linked, glucose substituted (EC 2.4.1.52), encoded by 575598_._3_._peg_._1662.
- ATP + NH3 + Undecaprenyl-diphospho-N-acetylmuramoyl--N-acetylglucosamine-L-ala-D-glu-meso-2-6-diaminopimeloyl-D-ala-D-ala → ADP + Phosphate + H+ + Undecaprenyl-diphospho-N-acetylmuramoyl-(N-acetylglucosamine)-L-alanyl-D-glutaminyl-meso-2,6-diaminopimeloyl-D-alanyl-D-alanine in the cytosol. Undecaprenyl-diphospho-N-acetylmuramoyl-(N-acetylglucosamine)- (EC 6.3.1.2), encoded by 575598_._3_._peg_._259.
- 45 CDPglycerol + N-Acetyl-beta-D-mannosaminyl-1,4-N-acetyl-D- glucosaminyldiphosphoundecaprenol ⇌ 45 CMP + 45 H+ + Prenol-45n teichoic acid in the cytosol. CDP-glycerol:poly(glycerophosphate) glycerophosphotransferase (EC 2.7.8.12), encoded by 575598_._3_._peg_._1657 and 575598_._3_._peg_._1657.
- 45 UDP-glucose + Prenol-45n teichoic acid ⇌ 45 UDP + Prenol-45n teichoic acid-glucose substituted in the cytosol. Poly(glycerol-phosphate) alpha-glucosyltransferase (EC 2.4.1.52), encoded by 575598_._3_._peg_._1662.
- 45 ATP + 45 D-Alanine + Prenol-45n teichoic acid → 45 PPi + 45 AMP + 90 H+ + Prenol-45n teichoic acid-alanine substituted in the cytosol. D-alanine-poly(phosphoribitol) ligase (EC 6.1.1.13), encoded by 575598_._3_._peg_._1944 and 575598_._3_._peg_._1946 and 575598_._3_._peg_._1947.
- AMP + Triphosphate ⇌ ADP + PPi in the cytosol. adenylate kinase (Inorganic triphosphate), encoded by 575598_._3_._peg_._1342.
- H2O + 5-Hydroxyisourate → CO2 + H+ + Allantoin in the cytosol. rxn04133, no gene assigned.
- 24 CDPglycerol + Diglucosyl-1,2 dipalmitoylglycerol ⇌ 24 CMP + 24 H+ + Palmitoyllipoteichoic acid (n=24), linked, unsubstituted in the cytosol. palmitoyl-lipoteichoic acid synthesis (n=24), linked, unsubstituted (EC 2.7.8.12), encoded by 575598_._3_._peg_._1657.
- 24 UDP-glucose + Palmitoyllipoteichoic acid (n=24), linked, unsubstituted ⇌ 24 UDP + Palmitoyllipoteichoic acid (n=24), linked, glucose substituted in the cytosol. palmitoyl-lipoteichoic acid synthesis (n=24), linked, glucose substituted (EC 2.4.1.52), encoded by 575598_._3_._peg_._1662.
- 24 ATP + 24 D-Alanine + Palmitoyllipoteichoic acid (n=24), linked, unsubstituted → 24 PPi + 24 AMP + 48 H+ + Palmitoyllipoteichoic acid (n=24), linked, D-alanine substituted in the cytosol. palmitoyl-lipoteichoic acid synthesis (n=24), unlinked, D-alanine substituted, encoded by 575598_._3_._peg_._1944.
- H2O2 + trdrd → 2 H2O + trdox in the cytosol. hydrogen peroxide reductase (thioredoxin) (EC 1.11.1.-), encoded by Thioredoxin.
- NADH + H+ + trans-Octodec-2-enoyl-ACP → NAD + Octodecanoyl-ACP in the cytosol. trans-Octodec-2-enoyl-ACP:NAD+ oxidoreductase (A-specific) (EC 1.3.1.0), encoded by 575598_._3_._peg_._1613.
- CTP + 1,2-ditetradecanoyl-sn-glycerol 3-phosphate ⇌ PPi + H+ + CDP-1,2-ditetradecanoylglycerol in the cytosol. CDP-diacylglycerol synthetase (n-C14:0) (EC 2.7.7.41), encoded by 575598_._3_._peg_._56.
- NAD + H+ + 2 Cob(I)yrinate diamide → NADH + 2 Cob(II)yrinate diamide in the cytosol. cob(II)yrinic acid a,c-diamide reductase, no gene assigned.
- S-Adenosyl-homocysteine + H+ + Menaquinone 7 → S-Adenosyl-L-methionine + 2dmmq7 in the cytosol. S-adenosylmethione:2-demthylmenaquinone methyltransferase (menaquinone 7), no gene assigned.
- NADH + CO2 + PPi + H+ + 2dmmq7 → NAD + 1-4-Dihydroxy-2-naphthoate + all-trans-Heptaprenyl diphosphate in the cytosol. 1,4-dihydroxy-2-naphthoate octaprenyltransferase, no gene assigned.
- Isopentenyldiphosphate + all-trans-Heptaprenyl diphosphate → PPi + H+ + Farnesylfarnesylgeraniol in the cytosol. rxn12008 (EC 2.5.1.-), no gene assigned.
- H2O + 30 UDP-glucose + 30 UDP-N-acetyl-D-galactosamine → 30 UDP + 30 H+ + 30 UMP + tcam in the cytosol. TECA4S, no gene assigned.
- CO2 + 2 S-Adenosyl-homocysteine + H+ + Cobalt-precorrin 8 → 2 S-Adenosyl-L-methionine + Cobalt-precorrin 6B in the cytosol. precorrin-6Y C5,15-methyltransferase (decarboxylating) (EC 2.1.1.132), no gene assigned.
- O2 + 2-Octaprenyl-6-methoxyphenol → H2O + 2-Octaprenyl-6-methoxy-1,4-benzoquinone in the cytosol. 2-octaprenyl-6-methoxyphenol hydroxylase, no gene assigned.
- H+ + ocdca + Glycerophosphoglycerol → H2O + 1-Acyl-sn-glycero-3-phosphoglycerol octadecanoyl in the cytosol. Lysophospholipase L1 (2-acylglycerophosphoglycerol, n-C18:0) (periplasm) (EC 3.1.1.5), no gene assigned.
- H+ + ocdca + 1-Acyl-sn-glycero-3-phosphoglycerol octadecanoyl → H2O + Phosphatidylglycerol dioctadecanoyl in the cytosol. Phospholipase A2 (phosphatidylglycerol, n-C18:0) (periplasm) (EC 3.1.1.4), no gene assigned.
- 2 Phosphatidylglycerol dioctadecanoyl → Glycerol + Stearoylcardiolipin (B. subtilis) in the cytosol. stearoyl-cardiolipin synthase, no gene assigned.
- S-Adenosyl-homocysteine + Cobalt-precorrin 3 → S-Adenosyl-L-methionine + 2 H+ + Cobalt-precorrin 2 in the cytosol. Cobalt-precorrin-2 C(20)-methyltransferase (EC 2.1.1.151), no gene assigned.
- H2O + Adenosine 3-5-bisphosphate → Phosphate + AMP in the cytosol. Adenosine 3',5'-bisphosphate 3'-phosphohydrolase (EC 3.1.3.7), no gene assigned.
- Isopentenyldiphosphate + all-trans-Hexaprenyl diphosphate → PPi + H+ + all-trans-Heptaprenyl diphosphate in the cytosol. trans-hexaprenyltranstransferase (EC 2.5.1.-, 2.5.1.30), no gene assigned.
- O2 + 2 2-Octaprenylphenol → 2 2-Octaprenyl-6-hydroxyphenol in the cytosol. 2-octaprenylphenol hydroxylase, no gene assigned.
- S-Adenosyl-homocysteine + H+ + Acetaldehyde + Cobalt-precorrin 6 → H2O + S-Adenosyl-L-methionine + Cobalt-precorrin 5 in the cytosol. precorrin-5 C1-methyltransferase (EC 2.1.1.-), no gene assigned.
- H+ + Glycerophosphoethanolamine + ocdca → H2O + 2-Acyl-sn-glycero-3-phosphoethanolamine (n-C18:0) in the cytosol. Lysophospholipase L2 (2-acylglycerophosphoethanolamine, n-C18:0) (EC 3.1.1.5), no gene assigned.
- H+ + ocdca + 2-Acyl-sn-glycero-3-phosphoethanolamine (n-C18:0) → H2O + phosphatidylethanolamine dioctadecanoyl in the cytosol. Phospholipase A1 (phosphatidylethanolamine, n-C18:0) (periplasm) (EC 3.1.1.32), no gene assigned.
- ATP + H2CO3 + Holo-[carboxylase] ⇌ ADP + Phosphate + H+ + Carboxybiotin-carboxyl-carrier protein in the cytosol. biotin-carboxyl-carrier-protein:carbon-dioxide ligase (ADP-forming) (EC 6.3.4.14), encoded by 575598_._3_._peg_._1608 and 575598_._3_._peg_._1610 and 575598_._3_._peg_._1614.
- Acetyl-CoA + Carboxybiotin-carboxyl-carrier protein → Malonyl-CoA + Holo-[carboxylase] in the cytosol. Acetyl-CoA:carbon-dioxide ligase (ADP-forming) (EC 6.4.1.2), encoded by 575598_._3_._peg_._1611 and 575598_._3_._peg_._1612.